One subsystem of AGORA2 Blautia torques ERR1203943, a genome-scale metabolic model of Blautia torques ERR1203943, version 2.01: 25 reactions and 14 genes.

1. Cobinamide adenyltransferase, EC 2.5.1.17
   ATP + Cobinamide + H+ <-> Adenosyl cobinamide + triphosphate(5-)  (cytosol)
   Genes: ERR1203943.contigs.RAST.CDS.2679

2. Adenosyl cobinamide kinase, EC 2.7.1.156
   Adenosyl cobinamide + ATP -> Adenosyl cobinamide phosphate + ADP + H+  (cytosol)
   Genes: ERR1203943.contigs.RAST.CDS.1071

3. Adenosyl cobinamide phosphate guanyltransferase, EC 2.7.1.156
   Adenosyl cobinamide phosphate + GTP + H+ -> Adenosine-GDP-cobinamide + Diphosphate  (cytosol)
   Genes: ERR1203943.contigs.RAST.CDS.1071

4. Adenosylcobalamin 5-phosphate synthase, EC 3.1.3.73
   Adenosine-GDP-cobinamide + N1-(alpha-D-ribosyl)-5,6-dimethylbenzimidazole -> Adenosylcobalamin + GMP + H+  (cytosol)
   Genes: ERR1203943.contigs.RAST.CDS.1119

5. Adenosyl cobinamide kinase (GTP), EC 2.7.1.156
   Adenosyl cobinamide + GTP -> Adenosyl cobinamide phosphate + GDP + H+  (cytosol)
   Genes: ERR1203943.contigs.RAST.CDS.1071

6. NADH cobIIalamin oxidoreductase, EC 1.16.1.4
   2 Cob(I)alamin + H+ + NAD+ <-> 2 Cob(II)alamin + NADH  (cytosol)
   Genes: ERR1203943.contigs.RAST.CDS.1412

7. precorrin-8X methylmutase, EC 5.4.1.2
   cobalt-precorrin 8 <-> Cobyrinate  (cytosol)
   Genes: ERR1203943.contigs.RAST.CDS.1070

8. Oxygen Independent coproporphyrinogen-III oxidase, EC 1.3.99.22
   2 S-Adenosyl-L-methionine + Coproporphyrinogen III -> 2 CO2 + 2 5-Deoxyadenosine + 2 L-methionine + Protoporphyrinogen IX  (cytosol)

9. cob(I)yrinic acid a,c-diamide adenosyltransferase, EC 2.5.1.17
   ATP + Cob(I)yrinate a,c diamide + H+ -> Adenosyl cobyrinate diamide + triphosphate(5-)  (cytosol)
   Genes: ERR1203943.contigs.RAST.CDS.2679

10. adenosylcobyric acid synthase (glutamine-hydrolysing), EC 6.3.5.10
   Adenosyl cobyrinate diamide + 4 ATP + 4 L-glutamine + 4 H2O -> adenosyl-cobyric acid + 4 ADP + 4 L-glutamate + 4 H+ + 4 phosphate  (cytosol)
   Genes: ERR1203943.contigs.RAST.CDS.1114

11. adenosylcobinamide-phosphate synthase, EC 6.3.1.10
   adenosyl-cobyric acid + 1-Aminopropan-2-ol + ATP -> Adenosyl cobinamide + ADP + H+ + phosphate  (cytosol)
   Genes: ERR1203943.contigs.RAST.CDS.1117

12. adenosylcobinamide-phosphate synthase, EC 6.3.1.10
   adenosyl-cobyric acid + D-1-Aminopropan-2-ol O-phosphate + ATP -> Adenosyl cobinamide phosphate + ADP + H+ + phosphate  (cytosol)
   Genes: ERR1203943.contigs.RAST.CDS.1117

13. precorrin-3B C17-methyltransferase, EC 2.1.1.131
   S-Adenosyl-L-methionine + Precorrin 3B -> S-Adenosyl-L-homocysteine + 3 H+ + Precorrin 4  (cytosol)
   Genes: ERR1203943.contigs.RAST.CDS.2675

14. precorrin-4 C11-methyltransferase, EC 2.1.1.133
   S-Adenosyl-L-methionine + Precorrin 4 -> S-Adenosyl-L-homocysteine + H+ + Precorrin 5  (cytosol)
   Genes: ERR1203943.contigs.RAST.CDS.2676

15. precorrin-8X methylmutase, EC 5.4.1.2
   H+ + Precorrin 8 -> Hydrogenobyrinate  (cytosol)
   Genes: ERR1203943.contigs.RAST.CDS.1070

16. alpha-ribazole 5-phosphate phosphatase, EC 3.1.3.-
   N1-(5-Phospho-alpha-D-ribosyl)-5,6-dimethylbenzimidazole + H2O -> phosphate + N1-(alpha-D-ribosyl)-5,6-dimethylbenzimidazole  (cytosol)
   Genes: ERR1203943.contigs.RAST.CDS.1118

17. threonine-phosphate decarboxylase, EC 4.1.1.81
   H+ + L-Threonine O-3-phosphate -> D-1-Aminopropan-2-ol O-phosphate + CO2  (cytosol)
   Genes: ERR1203943.contigs.RAST.CDS.1115

18. uroporphyrinogen methyltransferase, EC 2.1.1.107
   2 S-Adenosyl-L-methionine + Uroporphyrinogen III -> 2 S-Adenosyl-L-homocysteine + dihydrosirohydrochlorin + H+  (cytosol)

19. precorrin-2 C20-methyltransferase, EC 2.1.1.130
   S-Adenosyl-L-methionine + dihydrosirohydrochlorin -> S-Adenosyl-L-homocysteine + H+ + Precorrin 3 A  (cytosol)
   Genes: ERR1203943.contigs.RAST.CDS.2677

20. sirohydrochlorin dehydrogenase (NAD), EC 1.3.1.76, 2.1.1.107
   dihydrosirohydrochlorin + NAD+ -> H+ + NADH + sirohydrochlorin  (cytosol)

21. sirohydrochlorin cobaltochelatase, irreversible, EC 4.99.1.3
   Co2+ + sirohydrochlorin -> cobalt-precorrin 2 + H+  (cytosol)
   Genes: ERR1203943.contigs.RAST.CDS.1038 or ERR1203943.contigs.RAST.CDS.1037

22. precorrin-2 C20-methyltransferase, EC 2.1.1.130
   S-Adenosyl-L-methionine + cobalt-precorrin 2 -> S-Adenosyl-L-homocysteine + cobalt-precorrin 3 + H+  (cytosol)
   Genes: ERR1203943.contigs.RAST.CDS.2677

23. precorrin-3B C17-methyltransferase, EC 2.1.1.131
   S-Adenosyl-L-methionine + cobalt-precorrin 3 -> S-Adenosyl-L-homocysteine + cobalt-precorrin 4  (cytosol)
   Genes: ERR1203943.contigs.RAST.CDS.2675

24. precorrin-4 C11-methyltransferase, EC 2.1.1.133
   S-Adenosyl-L-methionine + cobalt-precorrin 4 -> S-Adenosyl-L-homocysteine + cobalt-precorrin 5 + H+  (cytosol)
   Genes: ERR1203943.contigs.RAST.CDS.2676

25. sirohydrochlorin ferrochelatase, EC 2.1.1.107, 1.3.1.76, 4.99.1.4
   Fe2+ + sirohydrochlorin -> 3 H+ + Siroheme  (cytosol)

Genes: ERR1203943.contigs.RAST.CDS.1071, ERR1203943.contigs.RAST.CDS.1117, ERR1203943.contigs.RAST.CDS.1114, ERR1203943.contigs.RAST.CDS.1119, ERR1203943.contigs.RAST.CDS.2679, ERR1203943.contigs.RAST.CDS.1412, ERR1203943.contigs.RAST.CDS.2677, ERR1203943.contigs.RAST.CDS.2675, ERR1203943.contigs.RAST.CDS.2676, ERR1203943.contigs.RAST.CDS.1070, ERR1203943.contigs.RAST.CDS.1118, ERR1203943.contigs.RAST.CDS.1038, ERR1203943.contigs.RAST.CDS.1037, ERR1203943.contigs.RAST.CDS.1115

Subsystem: Vitamin B12 metabolism